AGORA2 Salmonella enterica subsp enterica serovar Enteritidis str 648901 39 2: Alanine and aspartate metabolism
Organism: Salmonella enterica subsp enterica serovar Enteritidis str 648901 39 2
11 reactions and 25 genes.

1. Alanine Racemase, EC 5.1.1.1
   L-alanine <=> D-alanine  (cytosol)
   Genes: (SEEE1616_RS46155 or SEEE1616_RS43855 or WP_000976814.1 or WP_000197907.1 or SEEE1616_RS27255) or (SEEE1616_RS41580 or WP_000683252.1)
   Rhea 20252; KEGG R00401; MetaNetX MNXR95693

2. D-alanine--D-alanine ligase (EC 6.3.2.4)
   2 D-alanine + ATP => ADP + D-Alanyl-D-alanine + H+ + phosphate  (cytosol)
   MetaNetX MNXR614

3. N-Acetyl-L-Aspartate Amidohydrolase, EC 3.5.1.15
   N-acetyl-L-aspartate(2-) + H2O => Acetate + L-aspartate  (cytosol)
   Genes: WP_000106464.1
   MetaNetX MNXR101806

4. Argininosuccinate Synthase, EC 6.3.4.5
   L-aspartate + ATP + L-citrulline => AMP + N(omega)-(L-Arginino)succinate + H+ + Diphosphate  (cytosol)
   Genes: SEEE1616_RS41970 or WP_000207646.1
   Rhea 10935; KEGG R01954; MetaNetX MNXR95949

5. Argininosuccinate Lyase, EC 4.3.2.1
   N(omega)-(L-Arginino)succinate <=> L-arginine + Fumarate  (cytosol)
   Genes: WP_001230062.1 or SEEE1616_RS27350
   Rhea 24023; KEGG R01086; MetaNetX MNXR95948

6. Asparagine Synthase (Glutamine-Hydrolysing), EC 6.3.5.4
   L-aspartate + ATP + L-glutamine + H2O => AMP + L-asparagine + L-glutamate + H+ + Diphosphate  (cytosol)
   Genes: SEEE1616_RS39610
   Rhea 12231; KEGG R00578; MetaNetX MNXR96059

7. L Aspartate ammonia ligase ADP forming
   L-aspartate + ATP + Ammonium <=> ADP + L-asparagine + H+ + phosphate  (cytosol)
   Genes: WP_000442833.1 or SEEE1616_RS36275
   MetaNetX MNXR93660

8. L-Asparagine Amidohydrolase / Cyanoamino Acid Metabolism / Nitrogen Metabolism Ec:3.5.1.1 Ec:3.5.1.38
   L-asparagine + H2O => L-aspartate + Ammonium  (cytosol)
   Genes: SEEE1616_RS48045 or SEEE1616_RS30670 or SEEE1616_RS48640 or WP_000702752.1 or SEEE1616_RS36435 or SEEE1616_RS49010
   MetaNetX MNXR81754

9. asparagine synthetase, EC 6.3.1.1
   L-aspartate + ATP + Ammonium => AMP + L-asparagine + H+ + Diphosphate  (cytosol)
   Genes: SEEE1616_RS35390
   MetaNetX MNXR81756

10. L-aspartase, EC 4.3.1.1
   L-aspartate => Fumarate + Ammonium  (cytosol)
   Genes: WP_000069440.1 or SEEE1616_RS45785
   Rhea 16604; KEGG R00490; MetaNetX MNXR96099

11. Aspartate Transaminase, EC 2.6.1.1
   2-Oxoglutarate + L-aspartate <=> L-glutamate + Oxaloacetate  (cytosol)
   Genes: SEEE1616_RS27260
   Rhea 21827; KEGG R00355; MetaNetX MNXR96079

Genes: SEEE1616_RS46155, SEEE1616_RS43855, WP_000976814.1, WP_000197907.1, SEEE1616_RS27255, SEEE1616_RS41580, WP_000683252.1, WP_001230062.1, SEEE1616_RS27350, SEEE1616_RS41970, WP_000207646.1, SEEE1616_RS39610, SEEE1616_RS35390, WP_000442833.1, SEEE1616_RS36275, WP_000069440.1, SEEE1616_RS45785, SEEE1616_RS27260, WP_000106464.1, SEEE1616_RS48045, SEEE1616_RS30670, SEEE1616_RS48640, WP_000702752.1, SEEE1616_RS36435, SEEE1616_RS49010